AGORA2 Bacillus cereus HuA3 9: Fatty acid oxidation
Organism: Bacillus cereus HuA3 9
15 reactions and 29 genes.

- Acetyl-CoA + Butanoyl-CoA ⇌ 3-Oxohexanoyl-CoA + CoA in the cytosol. acetyl-CoA C-acyltransferase (butanoyl-CoA) (r) (EC 2.3.1.16), encoded by IGA_RS24265 or (IGA_RS25825 or IGA_RS22855 or IGA_RS20555) or (WP_001206343.1 or WP_016096480.1 or IGA_RS25825 or WP_016096352.1 or IGA_RS22855 or WP_002014871.1 or IGA_RS20555).
- Acetyl-CoA + Hexanoyl-CoA (n-C6:0CoA) ⇌ 3-Oxooctanoyl-CoA + CoA in the cytosol. acetyl-CoA C-acyltransferase (hexanoyl-CoA) (r) (EC 2.3.1.16), encoded by IGA_RS24265 or (IGA_RS20555 or IGA_RS25825 or IGA_RS22855).
- Acetyl-CoA + Octanoyl-CoA (n-C8:0CoA) ⇌ 3-Oxodecanoyl-CoA + CoA in the cytosol. acetyl-CoA C-acyltransferase (octanoyl-CoA) (r) (EC 2.3.1.16), encoded by IGA_RS24265 or (IGA_RS22855 or IGA_RS25825 or IGA_RS20555).
- Acetyl-CoA + Decanoyl-CoA (n-C10:0CoA) ⇌ 3-Oxododecanoyl-CoA + CoA in the cytosol. acetyl-CoA C-acyltransferase (decanoyl-CoA) (r) (EC 2.3.1.16), encoded by IGA_RS24265 or (IGA_RS25825 or IGA_RS22855 or IGA_RS20555).
- Acetyl-CoA + Dodecanoyl-CoA (n-C12:0CoA) ⇌ 3-Oxotetradecanoyl-CoA + CoA in the cytosol. acetyl-CoA C-acyltransferase (dodecanoyl-CoA) (r) (EC 2.3.1.16), encoded by IGA_RS24265 or (IGA_RS20555 or IGA_RS22855 or IGA_RS25825).
- Acetyl-CoA + Tetradecanoyl-CoA (n-C14:0CoA) ⇌ 3-oxopalmitoyl-CoA(4-) + CoA in the cytosol. acetyl-CoA C-acyltransferase (tetradecanoyl-CoA) (r) (EC 2.3.1.16), encoded by IGA_RS24265 or (IGA_RS20555 or IGA_RS25825 or IGA_RS22855).
- H2O + O-Acylcarnitine ⇌ R total + L-Carnitine + H+ in the cytosol. O-Acylcarnitine acylhydrolase, encoded by IGA_RS22105 or WP_016096280.1.
- Acetyl-CoA + ATP + Bicarbonate → ADP + H+ + Malonyl-CoA + phosphate in the cytosol. Acetyl Coenzyme A Carboxylase (EC 6.4.1.2), encoded by (WP_002065521.1 or WP_002065857.1) or (IGA_RS04625 or IGA_RS30210 or IGA_RS29030).
- acyl carrier protein + Malonyl-CoA ⇌ CoA + Malonyl-[acyl-carrier protein] in the cytosol. Malonyl Coenzyme A-Acp Transacylase (EC 2.3.1.85), encoded by IGA_RS21420 or WP_002066787.1.
- Malonate + Acetyl-ACP ⇌ Acetate + Malonyl-[acyl-carrier protein] in the cytosol. acetyl-[acyl-carrier-protein]: malonateS-[acyl-carrier-protein]transferase, encoded by WP_002112293.1.
- acyl carrier protein + Acetyl-CoA ⇌ Acetyl-ACP + CoA in the cytosol. Acetyl Coenzyme A Acp Transacylase (EC 2.3.1.38), encoded by IGA_RS05475 and (IGA_RS05480 or IGA_RS01955).
- (S)-3-Hydroxyacyl-CoA + NAD+ ⇌ 3-Oxoacyl-CoA + H+ + NADH in the cytosol. (3S)-3-Hydroxyacyl-CoA:NAD+ oxidoreductase, encoded by IGA_RS25820 or WP_002067994.1.
- NADP+ + (R)-3-Hydroxyacyl-CoA ⇌ 3-Oxoacyl-CoA + H+ + NADPH in the cytosol. (3R)-3-Hydroxyacyl-CoA:NADP+ oxidoreductase, encoded by WP_000250406.1 or IGA_RS04830.
- 3-Hydroxybutanoyl-CoA + NADP+ ⇌ Acetoacetyl-CoA + 2 H+ + NADPH in the cytosol. (S)-3-Hydroxybutanoyl-CoA:NADP+ oxidoreductase, encoded by IGA_RS24270 or WP_002016322.1.
- O2 + Palmitoyl-CoA (n-C16:0CoA) + All-trans-Retinol → Retinyl Palmitate + CoA + H2O in the cytosol. Palmitoyl-CoA:retinol O-acyltransferase, encoded by IGA_RS24065 or WP_002016367.1.